One subsystem of gapfilled_cpd00201_c0 (C-CoMP-STC/GEM-mit1002), a genome-scale metabolic model of an organism or community that the file does not name: 12 reactions and 17 genes.
The model file names no subsystems; reactions are grouped by the subsystem or pathway that their identifiers have in BiGG, VMH, KEGG or MetaCyc, so a group may be only a fragment of its pathway.

- FAD + H+ + Octanoyl-CoA ⇌ FADH2 + (2E)-Octenoyl-CoA in the cytosol. Octanoyl-CoA:oxygen 2-oxidoreductase (EC 1.3.3.6, 1.3.99.-, 1.3.99.13), encoded by 2137 or 2784 or 1683 or 2233 or 2818 or 81.
- NAD + (S)-3-Hydroxybutyryl-CoA ⇌ NADH + H+ + Acetoacetyl-CoA in the cytosol. (S)-3-Hydroxybutanoyl-CoA:NAD+ oxidoreductase (EC 1.1.1.211, 1.1.1.35), encoded by 1681 or 1248 or 555 or 1273 or 555 or 2174 or 1681 or 1248 or 2481.
- 2 Acetyl-CoA ⇌ CoA + Acetoacetyl-CoA in the cytosol. Acetyl-CoA:acetyl-CoA C-acetyltransferase (EC 2.3.1.9), encoded by 1607 or 1682 or 554 or 1247 or 1682.
- FAD + H+ + Lauroyl-CoA ⇌ FADH2 + (2E)-Dodecenoyl-CoA in the cytosol. Lauroyl-CoA:(acceptor) 2,3-oxidoreductase (EC 1.3.3.6, 1.3.99.-, 1.3.99.13), encoded by 2784 or 1683 or 2233 or 2818 or 81.
- FAD + H+ + Decanoyl-CoA ⇌ FADH2 + (2E)-Decenoyl-CoA in the cytosol. Decanoyl-CoA:(acceptor) 2,3-oxidoreductase (EC 1.3.3.6, 1.3.99.-, 1.3.99.13), encoded by 2137 or 2784 or 1683 or 2233 or 2818 or 81.
- FAD + H+ + Glutaryl-CoA → CO2 + Crotonyl-CoA + FADH2 in the cytosol. Glutaryl-CoA:(acceptor) 2,3-oxidoreductase (decarboxylating) (EC 1.3.99.7), encoded by 2784 or 1683 or 2233 or 2818 or 81.
- Crotonyl-CoA + FADH2 → FAD + H+ + Butyryl-CoA in the cytosol. Butanoyl-CoA:oxygen 2-oxidoreductase (EC 1.3.3.6, 1.3.8.1, 1.3.99.-), encoded by 2784 or 1683 or 2233 or 2818 or 81 or 702.
- (S)-3-Hydroxybutyryl-CoA ⇌ H2O + Crotonyl-CoA in the cytosol. (S)-3-Hydroxybutanoyl-CoA hydro-lyase (EC 4.2.1.-, 4.2.1.17, 4.2.1.55), encoded by 1273 or 555 or 2174 or 1681 or 1248 or 2481.
- FAD + H+ + Myristoyl-CoA ⇌ FADH2 + (2E)-Tetradecenoyl-CoA in the cytosol. Tetradecanoyl-CoA:(acceptor) 2,3-oxidoreductase (EC 1.3.3.6, 1.3.99.-, 1.3.99.13), encoded by 2137 or 2784 or 1683 or 2233 or 2818 or 81.
- (S)-3-Hydroxybutyryl-CoA ⇌ (R)-3-Hydroxybutanoyl-CoA in the cytosol. (S)-3-Hydroxybutanoyl-CoA 3-epimerase (EC 5.1.2.3), encoded by 1681 or 1248 or 555.
- FAD + H+ + Palmitoyl-CoA ⇌ FADH2 + (2E)-Hexadecenoyl-CoA in the cytosol. Palmitoyl-CoA:oxygen 2-oxidoreductase (EC 1.3.3.6, 1.3.8.9, 1.3.99.-), encoded by 2137 or 2784 or 1683 or 2233 or 2818 or 81.
- FAD + H+ + Hexanoyl-CoA ⇌ FADH2 + (2E)-Hexenoyl-CoA in the cytosol. Hexanoyl-CoA:(acceptor) 2,3-oxidoreductase (EC 1.3.3.6, 1.3.8.1, 1.3.99.-), encoded by 2137 or 2784 or 1683 or 2233 or 2818 or 81 or 702.

Genes: 2137, 2784, 1683, 2233, 2818, 81, 1681, 1248, 555, 1273, 2174, 2481, 1607, 1682, 554, 1247, 702

Subsystem: Fatty Acid Degradation